One subsystem of modelKMX_Humantransferin (edkerk/pcSecYeastSpecies), a genome-scale metabolic model of an organism or community that the file does not name: 21470 reactions and 269 genes (part 40 of 97).
The model file names no subsystems; reactions are grouped by the subsystem or pathway that their identifiers have in BiGG, VMH, KEGG or MetaCyc, so a group may be only a fragment of its pathway.

6732. r_1415_9_fwd_complex_formation
   KLMA_10009_folding [cell envelope] -> r 1415 9 fwd complex [cytoplasm]

6733. r_1415_9_rvs_complex_formation
   KLMA_10009_folding [cell envelope] -> r 1415 9 rvs complex [cytoplasm]

6734. r_1425_6_fwd_complex_formation
   KLMA_10009_folding [cell envelope] -> r 1425 6 fwd complex [cytoplasm]

6735. r_1425_6_rvs_complex_formation
   KLMA_10009_folding [cell envelope] -> r 1425 6 rvs complex [cytoplasm]

6736. r_1435_9_fwd_complex_formation
   KLMA_10009_folding [cell envelope] -> r 1435 9 fwd complex [cytoplasm]

6737. r_1435_9_rvs_complex_formation
   KLMA_10009_folding [cell envelope] -> r 1435 9 rvs complex [cytoplasm]

6738. r_1436_9_fwd_complex_formation
   KLMA_10009_folding [cell envelope] -> r 1436 9 fwd complex [cytoplasm]

6739. r_1436_9_rvs_complex_formation
   KLMA_10009_folding [cell envelope] -> r 1436 9 rvs complex [cytoplasm]

6740. r_1441_9_fwd_complex_formation
   KLMA_10009_folding [cell envelope] -> r 1441 9 fwd complex [cytoplasm]

6741. r_1441_9_rvs_complex_formation
   KLMA_10009_folding [cell envelope] -> r 1441 9 rvs complex [cytoplasm]

6742. r_1452_6_fwd_complex_formation
   KLMA_10009_folding [cell envelope] -> r 1452 6 fwd complex [cytoplasm]

6743. r_1452_6_rvs_complex_formation
   KLMA_10009_folding [cell envelope] -> r 1452 6 rvs complex [cytoplasm]

6744. r_1453_9_fwd_complex_formation
   KLMA_10009_folding [cell envelope] -> r 1453 9 fwd complex [cytoplasm]

6745. r_1453_9_rvs_complex_formation
   KLMA_10009_folding [cell envelope] -> r 1453 9 rvs complex [cytoplasm]

6746. r_1455_5_fwd_complex_formation
   KLMA_10009_folding [cell envelope] -> r 1455 5 fwd complex [cytoplasm]

6747. r_1455_5_rvs_complex_formation
   KLMA_10009_folding [cell envelope] -> r 1455 5 rvs complex [cytoplasm]

6748. r_1457_5_fwd_complex_formation
   KLMA_10009_folding [cell envelope] -> r 1457 5 fwd complex [cytoplasm]

6749. r_1457_5_rvs_complex_formation
   KLMA_10009_folding [cell envelope] -> r 1457 5 rvs complex [cytoplasm]

6750. r_1458_9_fwd_complex_formation
   KLMA_10009_folding [cell envelope] -> r 1458 9 fwd complex [cytoplasm]

6751. r_1458_9_rvs_complex_formation
   KLMA_10009_folding [cell envelope] -> r 1458 9 rvs complex [cytoplasm]

6752. r_1459_9_fwd_complex_formation
   KLMA_10009_folding [cell envelope] -> r 1459 9 fwd complex [cytoplasm]

6753. r_1459_9_rvs_complex_formation
   KLMA_10009_folding [cell envelope] -> r 1459 9 rvs complex [cytoplasm]

6754. r_1460_10_fwd_complex_formation
   KLMA_10009_folding [cell envelope] -> r 1460 10 fwd complex [cytoplasm]

6755. r_1460_10_rvs_complex_formation
   KLMA_10009_folding [cell envelope] -> r 1460 10 rvs complex [cytoplasm]

6756. r_1464_10_fwd_complex_formation
   KLMA_10009_folding [cell envelope] -> r 1464 10 fwd complex [cytoplasm]

6757. r_1464_10_rvs_complex_formation
   KLMA_10009_folding [cell envelope] -> r 1464 10 rvs complex [cytoplasm]

6758. r_1465_9_fwd_complex_formation
   KLMA_10009_folding [cell envelope] -> r 1465 9 fwd complex [cytoplasm]

6759. r_1465_9_rvs_complex_formation
   KLMA_10009_folding [cell envelope] -> r 1465 9 rvs complex [cytoplasm]

6760. r_1467_6_fwd_complex_formation
   KLMA_10009_folding [cell envelope] -> r 1467 6 fwd complex [cytoplasm]

6761. r_1467_6_rvs_complex_formation
   KLMA_10009_folding [cell envelope] -> r 1467 6 rvs complex [cytoplasm]

6762. r_1468_9_fwd_complex_formation
   KLMA_10009_folding [cell envelope] -> r 1468 9 fwd complex [cytoplasm]

6763. r_1468_9_rvs_complex_formation
   KLMA_10009_folding [cell envelope] -> r 1468 9 rvs complex [cytoplasm]

6764. r_1469_9_fwd_complex_formation
   KLMA_10009_folding [cell envelope] -> r 1469 9 fwd complex [cytoplasm]

6765. r_1469_9_rvs_complex_formation
   KLMA_10009_folding [cell envelope] -> r 1469 9 rvs complex [cytoplasm]

6766. r_1471_9_fwd_complex_formation
   KLMA_10009_folding [cell envelope] -> r 1471 9 fwd complex [cytoplasm]

6767. r_1471_9_rvs_complex_formation
   KLMA_10009_folding [cell envelope] -> r 1471 9 rvs complex [cytoplasm]

6768. r_1472_9_fwd_complex_formation
   KLMA_10009_folding [cell envelope] -> r 1472 9 fwd complex [cytoplasm]

6769. r_1472_9_rvs_complex_formation
   KLMA_10009_folding [cell envelope] -> r 1472 9 rvs complex [cytoplasm]

6770. r_1473_9_fwd_complex_formation
   KLMA_10009_folding [cell envelope] -> r 1473 9 fwd complex [cytoplasm]

6771. r_1473_9_rvs_complex_formation
   KLMA_10009_folding [cell envelope] -> r 1473 9 rvs complex [cytoplasm]

6772. r_1474_9_fwd_complex_formation
   KLMA_10009_folding [cell envelope] -> r 1474 9 fwd complex [cytoplasm]

6773. r_1474_9_rvs_complex_formation
   KLMA_10009_folding [cell envelope] -> r 1474 9 rvs complex [cytoplasm]

6774. r_1475_9_fwd_complex_formation
   KLMA_10009_folding [cell envelope] -> r 1475 9 fwd complex [cytoplasm]

6775. r_1475_9_rvs_complex_formation
   KLMA_10009_folding [cell envelope] -> r 1475 9 rvs complex [cytoplasm]

6776. r_1478_9_fwd_complex_formation
   KLMA_10009_folding [cell envelope] -> r 1478 9 fwd complex [cytoplasm]

6777. r_1478_9_rvs_complex_formation
   KLMA_10009_folding [cell envelope] -> r 1478 9 rvs complex [cytoplasm]

6778. r_1479_9_fwd_complex_formation
   KLMA_10009_folding [cell envelope] -> r 1479 9 fwd complex [cytoplasm]

6779. r_1479_9_rvs_complex_formation
   KLMA_10009_folding [cell envelope] -> r 1479 9 rvs complex [cytoplasm]

6780. r_1489_9_complex_formation
   KLMA_10009_folding [cell envelope] -> r 1489 9 complex [cytoplasm]

6781. r_1490_11_fwd_complex_formation
   KLMA_10009_folding [cell envelope] -> r 1490 11 fwd complex [cytoplasm]

6782. KLMA_10010_Post_translation_PSTA_sec_BIP_NEFS_complex
   15 ATP [cytoplasm] + 15 H2O [cytoplasm] + KLMA 10010 translocate 3 [cytoplasm] -> 15 H+ [cytoplasm] + 15 ADP [cytoplasm] + 15 phosphate [cytoplasm] + KLMA_10010 [endoplasmic reticulum]

6783. KLMA_10010_Survaliancecplx formation of misfoled protein_Yos9p_Hrd1p_Hrd3p
   8 Ubiquitin for Transfer [cytoplasm] + KLMA_10010_misf_G5 [endoplasmic reticulum] -> 8 Ubiquitin [cytoplasm] + KLMA 10010 misf G6 [cytoplasm]

6784. KLMA 10010 mature LDSV Arf1p Sec3p Sec5p Sec6p Sec8p Sec10p Sec15p Exo70p Exo84p Sec4p Chc1p Clc1p
   H2O [cytoplasm] + GTP [cytoplasm] + KLMA 10010 mature[Golgi] [Golgi] -> H+ [cytoplasm] + phosphate [cytoplasm] + GDP [cytoplasm] + KLMA_10010_folding [cell envelope]

6785. r_1414_3_fwd_complex_formation
   KLMA_10010_folding [cell envelope] -> r 1414 3 fwd complex [cytoplasm]

6786. r_1414_3_rvs_complex_formation
   KLMA_10010_folding [cell envelope] -> r 1414 3 rvs complex [cytoplasm]

6787. r_1415_4_fwd_complex_formation
   KLMA_10010_folding [cell envelope] -> r 1415 4 fwd complex [cytoplasm]

6788. r_1415_4_rvs_complex_formation
   KLMA_10010_folding [cell envelope] -> r 1415 4 rvs complex [cytoplasm]

6789. r_1435_4_fwd_complex_formation
   KLMA_10010_folding [cell envelope] -> r 1435 4 fwd complex [cytoplasm]

6790. r_1435_4_rvs_complex_formation
   KLMA_10010_folding [cell envelope] -> r 1435 4 rvs complex [cytoplasm]

6791. r_1436_4_fwd_complex_formation
   KLMA_10010_folding [cell envelope] -> r 1436 4 fwd complex [cytoplasm]

6792. r_1436_4_rvs_complex_formation
   KLMA_10010_folding [cell envelope] -> r 1436 4 rvs complex [cytoplasm]

6793. r_1441_4_fwd_complex_formation
   KLMA_10010_folding [cell envelope] -> r 1441 4 fwd complex [cytoplasm]

6794. r_1441_4_rvs_complex_formation
   KLMA_10010_folding [cell envelope] -> r 1441 4 rvs complex [cytoplasm]

6795. r_1447_3_fwd_complex_formation
   KLMA_10010_folding [cell envelope] -> r 1447 3 fwd complex [cytoplasm]

6796. r_1447_3_rvs_complex_formation
   KLMA_10010_folding [cell envelope] -> r 1447 3 rvs complex [cytoplasm]

6797. r_1459_4_fwd_complex_formation
   KLMA_10010_folding [cell envelope] -> r 1459 4 fwd complex [cytoplasm]

6798. r_1459_4_rvs_complex_formation
   KLMA_10010_folding [cell envelope] -> r 1459 4 rvs complex [cytoplasm]

6799. r_1460_5_fwd_complex_formation
   KLMA_10010_folding [cell envelope] -> r 1460 5 fwd complex [cytoplasm]

6800. r_1460_5_rvs_complex_formation
   KLMA_10010_folding [cell envelope] -> r 1460 5 rvs complex [cytoplasm]

6801. r_1471_4_fwd_complex_formation
   KLMA_10010_folding [cell envelope] -> r 1471 4 fwd complex [cytoplasm]

6802. r_1471_4_rvs_complex_formation
   KLMA_10010_folding [cell envelope] -> r 1471 4 rvs complex [cytoplasm]

6803. r_1472_4_fwd_complex_formation
   KLMA_10010_folding [cell envelope] -> r 1472 4 fwd complex [cytoplasm]

6804. r_1472_4_rvs_complex_formation
   KLMA_10010_folding [cell envelope] -> r 1472 4 rvs complex [cytoplasm]

6805. r_1479_4_fwd_complex_formation
   KLMA_10010_folding [cell envelope] -> r 1479 4 fwd complex [cytoplasm]

6806. r_1479_4_rvs_complex_formation
   KLMA_10010_folding [cell envelope] -> r 1479 4 rvs complex [cytoplasm]

6807. r_1489_4_complex_formation
   KLMA_10010_folding [cell envelope] -> r 1489 4 complex [cytoplasm]

6808. r_1490_5_fwd_complex_formation
   KLMA_10010_folding [cell envelope] -> r 1490 5 fwd complex [cytoplasm]

6809. r_1490_5_rvs_complex_formation
   KLMA_10010_folding [cell envelope] -> r 1490 5 rvs complex [cytoplasm]

6810. r_1492_3_fwd_complex_formation
   KLMA_10010_folding [cell envelope] -> r 1492 3 fwd complex [cytoplasm]

6811. r_1492_3_rvs_complex_formation
   KLMA_10010_folding [cell envelope] -> r 1492 3 rvs complex [cytoplasm]

6812. r_1493_4_fwd_complex_formation
   KLMA_10010_folding [cell envelope] -> r 1493 4 fwd complex [cytoplasm]

6813. r_1493_4_rvs_complex_formation
   KLMA_10010_folding [cell envelope] -> r 1493 4 rvs complex [cytoplasm]

6814. r_1494_4_fwd_complex_formation
   KLMA_10010_folding [cell envelope] -> r 1494 4 fwd complex [cytoplasm]

6815. r_1494_4_rvs_complex_formation
   KLMA_10010_folding [cell envelope] -> r 1494 4 rvs complex [cytoplasm]

6816. r_1584_3_fwd_complex_formation
   KLMA_10010_folding [cell envelope] -> r 1584 3 fwd complex [cytoplasm]

6817. r_1584_3_rvs_complex_formation
   KLMA_10010_folding [cell envelope] -> r 1584 3 rvs complex [cytoplasm]

6818. r_1643_3_fwd_complex_formation
   KLMA_10010_folding [cell envelope] -> r 1643 3 fwd complex [cytoplasm]

6819. r_1643_3_rvs_complex_formation
   KLMA_10010_folding [cell envelope] -> r 1643 3 rvs complex [cytoplasm]

6820. r_1644_3_fwd_complex_formation
   KLMA_10010_folding [cell envelope] -> r 1644 3 fwd complex [cytoplasm]

6821. r_1644_3_rvs_complex_formation
   KLMA_10010_folding [cell envelope] -> r 1644 3 rvs complex [cytoplasm]

6822. r_1658_3_fwd_complex_formation
   KLMA_10010_folding [cell envelope] -> r 1658 3 fwd complex [cytoplasm]

6823. r_1658_3_rvs_complex_formation
   KLMA_10010_folding [cell envelope] -> r 1658 3 rvs complex [cytoplasm]

6824. r_1661_3_fwd_complex_formation
   KLMA_10010_folding [cell envelope] -> r 1661 3 fwd complex [cytoplasm]

6825. r_1661_3_rvs_complex_formation
   KLMA_10010_folding [cell envelope] -> r 1661 3 rvs complex [cytoplasm]

6826. r_1666_3_fwd_complex_formation
   KLMA_10010_folding [cell envelope] -> r 1666 3 fwd complex [cytoplasm]

6827. r_1666_3_rvs_complex_formation
   KLMA_10010_folding [cell envelope] -> r 1666 3 rvs complex [cytoplasm]

6828. KLMA_10024 Signal peptidase
   H2O [cytoplasm] + KLMA 10024 translocate 3 [cytoplasm] -> KLMA_10024 [endoplasmic reticulum] + KLMA_10024_sp [endoplasmic reticulum]

6829. KLMA_10024_export sp to cytosol
   KLMA_10024_sp [endoplasmic reticulum] -> KLMA 10024 sp [cytoplasm]

6830. KLMA_10024_Survaliancecplx formation of misfoled protein_Yos9p_Hrd1p_Hrd3p
   8 Ubiquitin for Transfer [cytoplasm] + KLMA_10024_misf_G5 [endoplasmic reticulum] -> 8 Ubiquitin [cytoplasm] + KLMA 10024 misf G6 [cytoplasm]

6831. KLMA 10024 mature transportFromGolgiToOthercompartment
   KLMA 10024 mature[Golgi] [Golgi] -> KLMA_10024_folding [mitochondrial membrane]

6832. r_0177_5_complex_formation
   KLMA_10024_folding [mitochondrial membrane] -> r 0177 5 complex [cytoplasm]

6833. KLMA_10032 Signal peptidase
   H2O [cytoplasm] + KLMA 10032 translocate 3 [cytoplasm] -> KLMA_10032 [endoplasmic reticulum] + KLMA_10032_sp [endoplasmic reticulum]

6834. KLMA_10032_export sp to cytosol
   KLMA_10032_sp [endoplasmic reticulum] -> KLMA 10032 sp [cytoplasm]

6835. KLMA 10032 GPI G6 M9 ERADM sec Sbh1p Sss1p Ssh1p Cdc48p Ubx2p Ufd1p Npl4p complex
   8 Ubiquitin for Transfer [cytoplasm] + KLMA_10032_GPI_G6_M9_misf_G5 [endoplasmic reticulum] -> 8 Ubiquitin [cytoplasm] + KLMA 10032 GPI G6 M9 misf G6 [cytoplasm]

6836. KLMA 10032 GPI G6 M9 ERAD sec Dsk2p Rad23p Png1p Uba1p complex
   KLMA 10032 GPI G6 M9 misf G6 [cytoplasm] -> 12 N-acetyl-alpha-D-glucosamine 1-phosphate [cytoplasm] + 42 D-mannose [endoplasmic reticulum] + KLMA 10032 misfolding [cytoplasm]

6837. KLMA 10032 GPI G6 M8 GNG G4 mature GLER COPI formation Arf1p Gea1p Gea2p Rer1p Erd2p Cop1p Sec26p Sec27p Sec21p Ret2p Sec28p Ret3p
   2 H2O [cytoplasm] + 2 GTP [cytoplasm] + KLMA 10032 GPI G6 M8 GNG G4 mature[Golgi] [Golgi] -> 2 H+ [cytoplasm] + 2 phosphate [cytoplasm] + 2 GDP [cytoplasm] + KLMA 10032 GPI G6 M8 GNG G4 mature COPI G1 [cytoplasm]

6838. KLMA 10032 GPI G6 M8 GNG G4 mature GLER COPI uncoating and fission Rer1p Ret2p Cop1p Sec27p Sec21p Bet1p
   KLMA 10032 GPI G6 M8 GNG G4 mature COPI G1 [cytoplasm] -> KLMA_10032_mature [endoplasmic reticulum]

6839. KLMA_10032_GPI_G6_M8_GNG_G4_mature_GLER3_final demand
   KLMA_10032_mature [endoplasmic reticulum] -> KLMA_10032_folding [endoplasmic reticulum membrane]

6840. r_0921_2_complex_formation
   KLMA_10032_folding [endoplasmic reticulum membrane] -> r 0921 2 complex [cytoplasm]

6841. KLMA_10053 Signal peptidase
   H2O [cytoplasm] + KLMA 10053 translocate 3 [cytoplasm] -> KLMA_10053 [endoplasmic reticulum] + KLMA_10053_sp [endoplasmic reticulum]

6842. KLMA_10053_export sp to cytosol
   KLMA_10053_sp [endoplasmic reticulum] -> KLMA 10053 sp [cytoplasm]

6843. KLMA_10053_M9_Survaliancecplx formation of misfoled protein_Yos9p_Hrd1p_Hrd3p
   8 Ubiquitin for Transfer [cytoplasm] + KLMA_10053_M9_misf_G5 [endoplasmic reticulum] -> 8 Ubiquitin [cytoplasm] + KLMA 10053 M9 misf G6 [cytoplasm]

6844. KLMA 10053 M9 ERAD sec Dsk2p Rad23p Png1p Uba1p complex
   KLMA 10053 M9 misf G6 [cytoplasm] -> 6 N-acetyl-alpha-D-glucosamine 1-phosphate [cytoplasm] + 21 D-mannose [endoplasmic reticulum] + KLMA 10053 misfolding [cytoplasm]

6845. KLMA 10053 M8 GNG G4 mature LDSV Arf1p Sec3p Sec5p Sec6p Sec8p Sec10p Sec15p Exo70p Exo84p Sec4p Chc1p Clc1p
   H2O [cytoplasm] + GTP [cytoplasm] + KLMA 10053 M8 GNG G4 mature[Golgi] [Golgi] -> H+ [cytoplasm] + phosphate [cytoplasm] + GDP [cytoplasm] + KLMA_10053_folding [cell envelope]

6846. r_1660_fwd_complex_formation
   KLMA_10053_folding [cell envelope] -> r 1660 fwd complex [cytoplasm]

6847. r_1660_rvs_complex_formation
   KLMA_10053_folding [cell envelope] -> r 1660 rvs complex [cytoplasm]

6848. KLMA_10071_Post_translation_PSTA_sec_BIP_NEFS_complex
   15 ATP [cytoplasm] + 15 H2O [cytoplasm] + KLMA 10071 translocate 3 [cytoplasm] -> 15 H+ [cytoplasm] + 15 ADP [cytoplasm] + 15 phosphate [cytoplasm] + KLMA_10071 [endoplasmic reticulum]

6849. KLMA_10071_Survaliancecplx formation of misfoled protein_Yos9p_Hrd1p_Hrd3p
   8 Ubiquitin for Transfer [cytoplasm] + KLMA_10071_misf_G5 [endoplasmic reticulum] -> 8 Ubiquitin [cytoplasm] + KLMA 10071 misf G6 [cytoplasm]

6850. KLMA 10071 mature LDSV Arf1p Sec3p Sec5p Sec6p Sec8p Sec10p Sec15p Exo70p Exo84p Sec4p Chc1p Clc1p
   H2O [cytoplasm] + GTP [cytoplasm] + KLMA 10071 mature[Golgi] [Golgi] -> H+ [cytoplasm] + phosphate [cytoplasm] + GDP [cytoplasm] + KLMA_10071_folding [cell envelope]

6851. r_1318_15_complex_formation
   KLMA_10071_folding [cell envelope] -> r 1318 15 complex [cytoplasm]

6852. r_1319_15_fwd_complex_formation
   KLMA_10071_folding [cell envelope] -> r 1319 15 fwd complex [cytoplasm]

6853. r_1319_15_rvs_complex_formation
   KLMA_10071_folding [cell envelope] -> r 1319 15 rvs complex [cytoplasm]

6854. r_1322_7_complex_formation
   KLMA_10071_folding [cell envelope] -> r 1322 7 complex [cytoplasm]

6855. r_1327_15_complex_formation
   KLMA_10071_folding [cell envelope] -> r 1327 15 complex [cytoplasm]

6856. r_1330_15_complex_formation
   KLMA_10071_folding [cell envelope] -> r 1330 15 complex [cytoplasm]

6857. r_1332_10_complex_formation
   KLMA_10071_folding [cell envelope] -> r 1332 10 complex [cytoplasm]

6858. r_1340_7_complex_formation
   KLMA_10071_folding [cell envelope] -> r 1340 7 complex [cytoplasm]

6859. r_1342_15_complex_formation
   KLMA_10071_folding [cell envelope] -> r 1342 15 complex [cytoplasm]

6860. r_1345_10_complex_formation
   KLMA_10071_folding [cell envelope] -> r 1345 10 complex [cytoplasm]

6861. r_1346_4_fwd_complex_formation
   KLMA_10071_folding [cell envelope] -> r 1346 4 fwd complex [cytoplasm]

6862. r_1346_4_rvs_complex_formation
   KLMA_10071_folding [cell envelope] -> r 1346 4 rvs complex [cytoplasm]

6863. r_1354_15_complex_formation
   KLMA_10071_folding [cell envelope] -> r 1354 15 complex [cytoplasm]

6864. r_1356_13_complex_formation
   KLMA_10071_folding [cell envelope] -> r 1356 13 complex [cytoplasm]

6865. r_1357_16_complex_formation
   KLMA_10071_folding [cell envelope] -> r 1357 16 complex [cytoplasm]

6866. r_1359_7_complex_formation
   KLMA_10071_folding [cell envelope] -> r 1359 7 complex [cytoplasm]

6867. r_1361_15_complex_formation
   KLMA_10071_folding [cell envelope] -> r 1361 15 complex [cytoplasm]

6868. r_1362_10_complex_formation
   KLMA_10071_folding [cell envelope] -> r 1362 10 complex [cytoplasm]

6869. r_1363_16_complex_formation
   KLMA_10071_folding [cell envelope] -> r 1363 16 complex [cytoplasm]

6870. r_1364_15_complex_formation
   KLMA_10071_folding [cell envelope] -> r 1364 15 complex [cytoplasm]

6871. r_1365_15_complex_formation
   KLMA_10071_folding [cell envelope] -> r 1365 15 complex [cytoplasm]

6872. r_1367_16_complex_formation
   KLMA_10071_folding [cell envelope] -> r 1367 16 complex [cytoplasm]

6873. r_1368_13_complex_formation
   KLMA_10071_folding [cell envelope] -> r 1368 13 complex [cytoplasm]

6874. r_1369_15_complex_formation
   KLMA_10071_folding [cell envelope] -> r 1369 15 complex [cytoplasm]

6875. r_1370_7_complex_formation
   KLMA_10071_folding [cell envelope] -> r 1370 7 complex [cytoplasm]

6876. r_1371_15_complex_formation
   KLMA_10071_folding [cell envelope] -> r 1371 15 complex [cytoplasm]

6877. r_1373_15_complex_formation
   KLMA_10071_folding [cell envelope] -> r 1373 15 complex [cytoplasm]

6878. r_1374_15_complex_formation
   KLMA_10071_folding [cell envelope] -> r 1374 15 complex [cytoplasm]

6879. r_1375_15_complex_formation
   KLMA_10071_folding [cell envelope] -> r 1375 15 complex [cytoplasm]

6880. r_1376_15_complex_formation
   KLMA_10071_folding [cell envelope] -> r 1376 15 complex [cytoplasm]

6881. r_1377_16_complex_formation
   KLMA_10071_folding [cell envelope] -> r 1377 16 complex [cytoplasm]

6882. r_1378_16_complex_formation
   KLMA_10071_folding [cell envelope] -> r 1378 16 complex [cytoplasm]

6883. r_1379_15_complex_formation
   KLMA_10071_folding [cell envelope] -> r 1379 15 complex [cytoplasm]

6884. r_1401_15_complex_formation
   KLMA_10071_folding [cell envelope] -> r 1401 15 complex [cytoplasm]

6885. r_1402_15_complex_formation
   KLMA_10071_folding [cell envelope] -> r 1402 15 complex [cytoplasm]

6886. r_1403_15_complex_formation
   KLMA_10071_folding [cell envelope] -> r 1403 15 complex [cytoplasm]

6887. r_1420_3_fwd_complex_formation
   KLMA_10071_folding [cell envelope] -> r 1420 3 fwd complex [cytoplasm]

6888. r_1420_3_rvs_complex_formation
   KLMA_10071_folding [cell envelope] -> r 1420 3 rvs complex [cytoplasm]

6889. r_1422_3_fwd_complex_formation
   KLMA_10071_folding [cell envelope] -> r 1422 3 fwd complex [cytoplasm]

6890. r_1422_3_rvs_complex_formation
   KLMA_10071_folding [cell envelope] -> r 1422 3 rvs complex [cytoplasm]

6891. r_1451_6_fwd_complex_formation
   KLMA_10071_folding [cell envelope] -> r 1451 6 fwd complex [cytoplasm]

6892. r_1451_6_rvs_complex_formation
   KLMA_10071_folding [cell envelope] -> r 1451 6 rvs complex [cytoplasm]

6893. r_1453_6_fwd_complex_formation
   KLMA_10071_folding [cell envelope] -> r 1453 6 fwd complex [cytoplasm]

6894. r_1453_6_rvs_complex_formation
   KLMA_10071_folding [cell envelope] -> r 1453 6 rvs complex [cytoplasm]

6895. r_1458_6_fwd_complex_formation
   KLMA_10071_folding [cell envelope] -> r 1458 6 fwd complex [cytoplasm]

6896. r_1458_6_rvs_complex_formation
   KLMA_10071_folding [cell envelope] -> r 1458 6 rvs complex [cytoplasm]

6897. r_1462_4_fwd_complex_formation
   KLMA_10071_folding [cell envelope] -> r 1462 4 fwd complex [cytoplasm]

6898. r_1462_4_rvs_complex_formation
   KLMA_10071_folding [cell envelope] -> r 1462 4 rvs complex [cytoplasm]

6899. r_1463_4_fwd_complex_formation
   KLMA_10071_folding [cell envelope] -> r 1463 4 fwd complex [cytoplasm]

6900. r_1463_4_rvs_complex_formation
   KLMA_10071_folding [cell envelope] -> r 1463 4 rvs complex [cytoplasm]

6901. KLMA_10078 Signal peptidase
   H2O [cytoplasm] + KLMA 10078 translocate 3 [cytoplasm] -> KLMA_10078 [endoplasmic reticulum] + KLMA_10078_sp [endoplasmic reticulum]

6902. KLMA_10078_OG_EROG_Pmt2p_Pmt5p_Pmt1p_Pmt6p_Pmt4p_Pmt3p_complex ER O-glycosylation
   2 dolichyl D-mannosyl phosphate [endoplasmic reticulum] + KLMA_10078 [endoplasmic reticulum] -> 2 dolichyl phosphate[endoplasmic reticulum] + KLMA_10078_OG_M1 [endoplasmic reticulum]

6903. KLMA_10078_export sp to cytosol
   KLMA_10078_sp [endoplasmic reticulum] -> KLMA 10078 sp [cytoplasm]

6904. KLMA_10078_OG_M1_M9_Survaliancecplx formation of misfoled protein_Yos9p_Hrd1p_Hrd3p
   8 Ubiquitin for Transfer [cytoplasm] + KLMA_10078_OG_M1_M9_misf_G5 [endoplasmic reticulum] -> 8 Ubiquitin [cytoplasm] + KLMA 10078 OG M1 M9 misf G6 [cytoplasm]

6905. KLMA 10078 OG M1 M9 ERAD sec Dsk2p Rad23p Png1p Uba1p complex
   KLMA 10078 OG M1 M9 misf G6 [cytoplasm] -> 4 N-acetyl-alpha-D-glucosamine 1-phosphate [cytoplasm] + 16 D-mannose [endoplasmic reticulum] + KLMA 10078 misfolding [cytoplasm]

6906. KLMA 10078 OG M1 M8 GNG G4 GOG G2 mature LDSV Arf1p Sec3p Sec5p Sec6p Sec8p Sec10p Sec15p Exo70p Exo84p Sec4p Chc1p Clc1p
   H2O [cytoplasm] + GTP [cytoplasm] + KLMA 10078 OG M1 M8 GNG G4 GOG G2 mature[Golgi] [Golgi] -> H+ [cytoplasm] + phosphate [cytoplasm] + GDP [cytoplasm] + KLMA_10078_folding [cell envelope]

6907. r_0404_3_complex_formation
   KLMA_10078_folding [cell envelope] -> r 0404 3 complex [cytoplasm]

6908. r_0405_2_complex_formation
   KLMA_10078_folding [cell envelope] -> r 0405 2 complex [cytoplasm]

6909. r_0406_2_complex_formation
   KLMA_10078_folding [cell envelope] -> r 0406 2 complex [cytoplasm]

6910. KLMA_10089_Post_translation_PSTA_sec_BIP_NEFS_complex
   17 ATP [cytoplasm] + 17 H2O [cytoplasm] + KLMA 10089 translocate 3 [cytoplasm] -> 17 H+ [cytoplasm] + 17 ADP [cytoplasm] + 17 phosphate [cytoplasm] + KLMA_10089 [endoplasmic reticulum]

6911. KLMA_10089_Survaliancecplx formation of misfoled protein_Yos9p_Hrd1p_Hrd3p
   8 Ubiquitin for Transfer [cytoplasm] + KLMA_10089_misf_G5 [endoplasmic reticulum] -> 8 Ubiquitin [cytoplasm] + KLMA 10089 misf G6 [cytoplasm]

6912. KLMA 10089 mature LDSV Arf1p Sec3p Sec5p Sec6p Sec8p Sec10p Sec15p Exo70p Exo84p Sec4p Chc1p Clc1p
   H2O [cytoplasm] + GTP [cytoplasm] + KLMA 10089 mature[Golgi] [Golgi] -> H+ [cytoplasm] + phosphate [cytoplasm] + GDP [cytoplasm] + KLMA_10089_folding [cell envelope]

6913. r_1218_1_complex_formation
   KLMA_10089_folding [cell envelope] -> r 1218 1 complex [cytoplasm]

6914. r_1241_2_complex_formation
   KLMA_10089_folding [cell envelope] -> r 1241 2 complex [cytoplasm]

6915. r_1243_3_complex_formation
   KLMA_10089_folding [cell envelope] -> r 1243 3 complex [cytoplasm]

6916. r_1256_4_complex_formation
   KLMA_10089_folding [cell envelope] -> r 1256 4 complex [cytoplasm]

6917. r_1296_1_complex_formation
   KLMA_10089_folding [cell envelope] -> r 1296 1 complex [cytoplasm]

6918. r_1297_3_complex_formation
   KLMA_10089_folding [cell envelope] -> r 1297 3 complex [cytoplasm]

6919. Importing KLMA_10102 into vm
   KLMA 10102 peptide [cytoplasm] -> KLMA_10102_peptide [vacuolar membrane]

6920. export KLMA_10102 subunit from vm
   KLMA_10102_subunit [vacuolar membrane] -> KLMA 10102 subunit [cytoplasm]

6921. KLMA_10106_Post_translation_PSTA_sec_BIP_NEFS_complex
   15 ATP [cytoplasm] + 15 H2O [cytoplasm] + KLMA 10106 translocate 3 [cytoplasm] -> 15 H+ [cytoplasm] + 15 ADP [cytoplasm] + 15 phosphate [cytoplasm] + KLMA_10106 [endoplasmic reticulum]

6922. KLMA_10106_Survaliancecplx formation of misfoled protein_Yos9p_Hrd1p_Hrd3p
   8 Ubiquitin for Transfer [cytoplasm] + KLMA_10106_misf_G5 [endoplasmic reticulum] -> 8 Ubiquitin [cytoplasm] + KLMA 10106 misf G6 [cytoplasm]

6923. KLMA 10106 mature LDSV Arf1p Sec3p Sec5p Sec6p Sec8p Sec10p Sec15p Exo70p Exo84p Sec4p Chc1p Clc1p
   H2O [cytoplasm] + GTP [cytoplasm] + KLMA 10106 mature[Golgi] [Golgi] -> H+ [cytoplasm] + phosphate [cytoplasm] + GDP [cytoplasm] + KLMA_10106_folding [cell envelope]

6924. r_1318_12_complex_formation
   KLMA_10106_folding [cell envelope] -> r 1318 12 complex [cytoplasm]

6925. r_1319_12_fwd_complex_formation
   KLMA_10106_folding [cell envelope] -> r 1319 12 fwd complex [cytoplasm]

6926. r_1319_12_rvs_complex_formation
   KLMA_10106_folding [cell envelope] -> r 1319 12 rvs complex [cytoplasm]

6927. r_1322_4_complex_formation
   KLMA_10106_folding [cell envelope] -> r 1322 4 complex [cytoplasm]

6928. r_1327_12_complex_formation
   KLMA_10106_folding [cell envelope] -> r 1327 12 complex [cytoplasm]

6929. r_1330_12_complex_formation
   KLMA_10106_folding [cell envelope] -> r 1330 12 complex [cytoplasm]

6930. r_1332_7_complex_formation
   KLMA_10106_folding [cell envelope] -> r 1332 7 complex [cytoplasm]

6931. r_1340_4_complex_formation
   KLMA_10106_folding [cell envelope] -> r 1340 4 complex [cytoplasm]

6932. r_1342_12_complex_formation
   KLMA_10106_folding [cell envelope] -> r 1342 12 complex [cytoplasm]

6933. r_1345_7_complex_formation
   KLMA_10106_folding [cell envelope] -> r 1345 7 complex [cytoplasm]

6934. r_1354_12_complex_formation
   KLMA_10106_folding [cell envelope] -> r 1354 12 complex [cytoplasm]

6935. r_1356_10_complex_formation
   KLMA_10106_folding [cell envelope] -> r 1356 10 complex [cytoplasm]

6936. r_1357_13_complex_formation
   KLMA_10106_folding [cell envelope] -> r 1357 13 complex [cytoplasm]

6937. r_1359_4_complex_formation
   KLMA_10106_folding [cell envelope] -> r 1359 4 complex [cytoplasm]

6938. r_1361_12_complex_formation
   KLMA_10106_folding [cell envelope] -> r 1361 12 complex [cytoplasm]

6939. r_1362_7_complex_formation
   KLMA_10106_folding [cell envelope] -> r 1362 7 complex [cytoplasm]

6940. r_1363_13_complex_formation
   KLMA_10106_folding [cell envelope] -> r 1363 13 complex [cytoplasm]

6941. r_1364_12_complex_formation
   KLMA_10106_folding [cell envelope] -> r 1364 12 complex [cytoplasm]

6942. r_1365_12_complex_formation
   KLMA_10106_folding [cell envelope] -> r 1365 12 complex [cytoplasm]

6943. r_1367_13_complex_formation
   KLMA_10106_folding [cell envelope] -> r 1367 13 complex [cytoplasm]

6944. r_1368_10_complex_formation
   KLMA_10106_folding [cell envelope] -> r 1368 10 complex [cytoplasm]

6945. r_1369_12_complex_formation
   KLMA_10106_folding [cell envelope] -> r 1369 12 complex [cytoplasm]

6946. r_1370_4_complex_formation
   KLMA_10106_folding [cell envelope] -> r 1370 4 complex [cytoplasm]

6947. r_1371_12_complex_formation
   KLMA_10106_folding [cell envelope] -> r 1371 12 complex [cytoplasm]

6948. r_1373_12_complex_formation
   KLMA_10106_folding [cell envelope] -> r 1373 12 complex [cytoplasm]

6949. r_1374_12_complex_formation
   KLMA_10106_folding [cell envelope] -> r 1374 12 complex [cytoplasm]

6950. r_1375_12_complex_formation
   KLMA_10106_folding [cell envelope] -> r 1375 12 complex [cytoplasm]

6951. r_1376_12_complex_formation
   KLMA_10106_folding [cell envelope] -> r 1376 12 complex [cytoplasm]

6952. r_1377_13_complex_formation
   KLMA_10106_folding [cell envelope] -> r 1377 13 complex [cytoplasm]

6953. r_1378_13_complex_formation
   KLMA_10106_folding [cell envelope] -> r 1378 13 complex [cytoplasm]

6954. r_1379_12_complex_formation
   KLMA_10106_folding [cell envelope] -> r 1379 12 complex [cytoplasm]

6955. r_1401_12_complex_formation
   KLMA_10106_folding [cell envelope] -> r 1401 12 complex [cytoplasm]

6956. r_1402_12_complex_formation
   KLMA_10106_folding [cell envelope] -> r 1402 12 complex [cytoplasm]

6957. r_1403_12_complex_formation
   KLMA_10106_folding [cell envelope] -> r 1403 12 complex [cytoplasm]

6958. r_1559_12_complex_formation
   KLMA_10106_folding [cell envelope] -> r 1559 12 complex [cytoplasm]

6959. r_1560_12_complex_formation
   KLMA_10106_folding [cell envelope] -> r 1560 12 complex [cytoplasm]

6960. KLMA_10107_Post_translation_PSTA_sec_BIP_NEFS_complex
   14 ATP [cytoplasm] + 14 H2O [cytoplasm] + KLMA 10107 translocate 3 [cytoplasm] -> 14 H+ [cytoplasm] + 14 ADP [cytoplasm] + 14 phosphate [cytoplasm] + KLMA_10107 [endoplasmic reticulum]

6961. KLMA_10107_Survaliancecplx formation of misfoled protein_Yos9p_Hrd1p_Hrd3p
   8 Ubiquitin for Transfer [cytoplasm] + KLMA_10107_misf_G5 [endoplasmic reticulum] -> 8 Ubiquitin [cytoplasm] + KLMA 10107 misf G6 [cytoplasm]

6962. KLMA 10107 mature LDSV Arf1p Sec3p Sec5p Sec6p Sec8p Sec10p Sec15p Exo70p Exo84p Sec4p Chc1p Clc1p
   H2O [cytoplasm] + GTP [cytoplasm] + KLMA 10107 mature[Golgi] [Golgi] -> H+ [cytoplasm] + phosphate [cytoplasm] + GDP [cytoplasm] + KLMA_10107_folding [cell envelope]

6963. r_1318_18_complex_formation
   KLMA_10107_folding [cell envelope] -> r 1318 18 complex [cytoplasm]

6964. r_1319_18_fwd_complex_formation
   KLMA_10107_folding [cell envelope] -> r 1319 18 fwd complex [cytoplasm]

6965. r_1319_18_rvs_complex_formation
   KLMA_10107_folding [cell envelope] -> r 1319 18 rvs complex [cytoplasm]

6966. r_1322_9_complex_formation
   KLMA_10107_folding [cell envelope] -> r 1322 9 complex [cytoplasm]

6967. r_1327_18_complex_formation
   KLMA_10107_folding [cell envelope] -> r 1327 18 complex [cytoplasm]

6968. r_1330_18_complex_formation
   KLMA_10107_folding [cell envelope] -> r 1330 18 complex [cytoplasm]

6969. r_1332_13_complex_formation
   KLMA_10107_folding [cell envelope] -> r 1332 13 complex [cytoplasm]

6970. r_1340_9_complex_formation
   KLMA_10107_folding [cell envelope] -> r 1340 9 complex [cytoplasm]

6971. r_1342_18_complex_formation
   KLMA_10107_folding [cell envelope] -> r 1342 18 complex [cytoplasm]

6972. r_1345_13_complex_formation
   KLMA_10107_folding [cell envelope] -> r 1345 13 complex [cytoplasm]

6973. r_1354_18_complex_formation
   KLMA_10107_folding [cell envelope] -> r 1354 18 complex [cytoplasm]

6974. r_1356_16_complex_formation
   KLMA_10107_folding [cell envelope] -> r 1356 16 complex [cytoplasm]

6975. r_1357_19_complex_formation
   KLMA_10107_folding [cell envelope] -> r 1357 19 complex [cytoplasm]

6976. r_1359_9_complex_formation
   KLMA_10107_folding [cell envelope] -> r 1359 9 complex [cytoplasm]

6977. r_1361_18_complex_formation
   KLMA_10107_folding [cell envelope] -> r 1361 18 complex [cytoplasm]

6978. r_1362_12_complex_formation
   KLMA_10107_folding [cell envelope] -> r 1362 12 complex [cytoplasm]

6979. r_1363_19_complex_formation
   KLMA_10107_folding [cell envelope] -> r 1363 19 complex [cytoplasm]

6980. r_1364_18_complex_formation
   KLMA_10107_folding [cell envelope] -> r 1364 18 complex [cytoplasm]

6981. r_1365_18_complex_formation
   KLMA_10107_folding [cell envelope] -> r 1365 18 complex [cytoplasm]

6982. r_1367_19_complex_formation
   KLMA_10107_folding [cell envelope] -> r 1367 19 complex [cytoplasm]

6983. r_1368_16_complex_formation
   KLMA_10107_folding [cell envelope] -> r 1368 16 complex [cytoplasm]

6984. r_1369_18_complex_formation
   KLMA_10107_folding [cell envelope] -> r 1369 18 complex [cytoplasm]

6985. r_1370_9_complex_formation
   KLMA_10107_folding [cell envelope] -> r 1370 9 complex [cytoplasm]

6986. r_1371_18_complex_formation
   KLMA_10107_folding [cell envelope] -> r 1371 18 complex [cytoplasm]

6987. r_1373_18_complex_formation
   KLMA_10107_folding [cell envelope] -> r 1373 18 complex [cytoplasm]

6988. r_1374_18_complex_formation
   KLMA_10107_folding [cell envelope] -> r 1374 18 complex [cytoplasm]

6989. r_1375_18_complex_formation
   KLMA_10107_folding [cell envelope] -> r 1375 18 complex [cytoplasm]

6990. r_1376_18_complex_formation
   KLMA_10107_folding [cell envelope] -> r 1376 18 complex [cytoplasm]

6991. r_1377_19_complex_formation
   KLMA_10107_folding [cell envelope] -> r 1377 19 complex [cytoplasm]

6992. r_1378_19_complex_formation
   KLMA_10107_folding [cell envelope] -> r 1378 19 complex [cytoplasm]

6993. r_1379_18_complex_formation
   KLMA_10107_folding [cell envelope] -> r 1379 18 complex [cytoplasm]

6994. r_1401_18_complex_formation
   KLMA_10107_folding [cell envelope] -> r 1401 18 complex [cytoplasm]

6995. r_1402_18_complex_formation
   KLMA_10107_folding [cell envelope] -> r 1402 18 complex [cytoplasm]

6996. r_1403_18_complex_formation
   KLMA_10107_folding [cell envelope] -> r 1403 18 complex [cytoplasm]

6997. r_1559_18_complex_formation
   KLMA_10107_folding [cell envelope] -> r 1559 18 complex [cytoplasm]

6998. r_1560_18_complex_formation
   KLMA_10107_folding [cell envelope] -> r 1560 18 complex [cytoplasm]

6999. Importing KLMA_10125 into mm
   KLMA 10125 peptide [cytoplasm] -> KLMA_10125_peptide [mitochondrial membrane]

7000. export KLMA_10125 subunit from mm
   KLMA_10125_subunit [mitochondrial membrane] -> KLMA 10125 subunit [cytoplasm]

7001. Importing KLMA_10153 into m
   KLMA 10153 peptide [cytoplasm] -> KLMA 10153 peptide [mitochondrion]

7002. export KLMA_10153 subunit from m
   KLMA 10153 subunit [mitochondrion] -> KLMA 10153 subunit [cytoplasm]

7003. KLMA_10155_Post_translation_PSTA_sec_BIP_NEFS_complex
   23 ATP [cytoplasm] + 23 H2O [cytoplasm] + KLMA 10155 translocate 3 [cytoplasm] -> 23 H+ [cytoplasm] + 23 ADP [cytoplasm] + 23 phosphate [cytoplasm] + KLMA_10155 [endoplasmic reticulum]

7004. KLMA_10155_Survaliancecplx formation of misfoled protein_Yos9p_Hrd1p_Hrd3p
   8 Ubiquitin for Transfer [cytoplasm] + KLMA_10155_misf_G5 [endoplasmic reticulum] -> 8 Ubiquitin [cytoplasm] + KLMA 10155 misf G6 [cytoplasm]

7005. KLMA 10155 mature LDSV Arf1p Sec3p Sec5p Sec6p Sec8p Sec10p Sec15p Exo70p Exo84p Sec4p Chc1p Clc1p
   H2O [cytoplasm] + GTP [cytoplasm] + KLMA 10155 mature[Golgi] [Golgi] -> H+ [cytoplasm] + phosphate [cytoplasm] + GDP [cytoplasm] + KLMA_10155_folding [cell envelope]

7006. r_1384_1_complex_formation
   KLMA_10155_folding [cell envelope] -> r 1384 1 complex [cytoplasm]

7007. KLMA_10159_Post_translation_PSTA_sec_BIP_NEFS_complex
   9 ATP [cytoplasm] + 9 H2O [cytoplasm] + KLMA 10159 translocate 3 [cytoplasm] -> 9 H+ [cytoplasm] + 9 ADP [cytoplasm] + 9 phosphate [cytoplasm] + KLMA_10159 [endoplasmic reticulum]

7008. KLMA_10159_Survaliancecplx formation of misfoled protein_Yos9p_Hrd1p_Hrd3p
   8 Ubiquitin for Transfer [cytoplasm] + KLMA_10159_misf_G5 [endoplasmic reticulum] -> 8 Ubiquitin [cytoplasm] + KLMA 10159 misf G6 [cytoplasm]

7009. KLMA 10159 mature LDSV Arf1p Sec3p Sec5p Sec6p Sec8p Sec10p Sec15p Exo70p Exo84p Sec4p Chc1p Clc1p
   H2O [cytoplasm] + GTP [cytoplasm] + KLMA 10159 mature[Golgi] [Golgi] -> H+ [cytoplasm] + phosphate [cytoplasm] + GDP [cytoplasm] + KLMA_10159_folding [cell envelope]

7010. r_0424_1_complex_formation
   KLMA_10159_folding [cell envelope] -> r 0424 1 complex [cytoplasm]

7011. Importing KLMA_10163 into mm
   KLMA 10163 peptide [cytoplasm] -> KLMA_10163_peptide [mitochondrial membrane]

7012. export KLMA_10163 subunit from mm
   KLMA_10163_subunit [mitochondrial membrane] -> KLMA 10163 subunit [cytoplasm]

7013. KLMA_10169 Signal peptidase
   H2O [cytoplasm] + KLMA 10169 translocate 3 [cytoplasm] -> KLMA_10169 [endoplasmic reticulum] + KLMA_10169_sp [endoplasmic reticulum]

7014. KLMA_10169_export sp to cytosol
   KLMA_10169_sp [endoplasmic reticulum] -> KLMA 10169 sp [cytoplasm]

7015. KLMA_10169_M9_Survaliancecplx formation of misfoled protein_Yos9p_Hrd1p_Hrd3p
   8 Ubiquitin for Transfer [cytoplasm] + KLMA_10169_M9_misf_G5 [endoplasmic reticulum] -> 8 Ubiquitin [cytoplasm] + KLMA 10169 M9 misf G6 [cytoplasm]

7016. KLMA 10169 M9 ERAD sec Dsk2p Rad23p Png1p Uba1p complex
   KLMA 10169 M9 misf G6 [cytoplasm] -> 2 N-acetyl-alpha-D-glucosamine 1-phosphate [cytoplasm] + 7 D-mannose [endoplasmic reticulum] + KLMA 10169 misfolding [cytoplasm]

7017. KLMA 10169 M8 GNG G4 mature LDSV Arf1p Sec3p Sec5p Sec6p Sec8p Sec10p Sec15p Exo70p Exo84p Sec4p Chc1p Clc1p
   H2O [cytoplasm] + GTP [cytoplasm] + KLMA 10169 M8 GNG G4 mature[Golgi] [Golgi] -> H+ [cytoplasm] + phosphate [cytoplasm] + GDP [cytoplasm] + KLMA_10169_folding [cell envelope]

7018. r_1333_1_complex_formation
   KLMA_10169_folding [cell envelope] -> r 1333 1 complex [cytoplasm]

7019. r_1399_1_complex_formation
   KLMA_10169_folding [cell envelope] -> r 1399 1 complex [cytoplasm]

7020. KLMA_10196_Post_translation_PSTA_sec_BIP_NEFS_complex
   9 ATP [cytoplasm] + 9 H2O [cytoplasm] + KLMA 10196 translocate 3 [cytoplasm] -> 9 H+ [cytoplasm] + 9 ADP [cytoplasm] + 9 phosphate [cytoplasm] + KLMA_10196 [endoplasmic reticulum]

7021. KLMA_10196_Survaliancecplx formation of misfoled protein_Yos9p_Hrd1p_Hrd3p
   8 Ubiquitin for Transfer [cytoplasm] + KLMA_10196_misf_G5 [endoplasmic reticulum] -> 8 Ubiquitin [cytoplasm] + KLMA 10196 misf G6 [cytoplasm]

7022. KLMA 10196 mature LDSV Arf1p Sec3p Sec5p Sec6p Sec8p Sec10p Sec15p Exo70p Exo84p Sec4p Chc1p Clc1p
   H2O [cytoplasm] + GTP [cytoplasm] + KLMA 10196 mature[Golgi] [Golgi] -> H+ [cytoplasm] + phosphate [cytoplasm] + GDP [cytoplasm] + KLMA_10196_folding [cell envelope]

7023. r_0422_complex_formation
   KLMA_10196_folding [cell envelope] -> r 0422 complex [cytoplasm]

7024. KLMA_10216 Signal peptidase
   H2O [cytoplasm] + KLMA 10216 translocate 3 [cytoplasm] -> KLMA_10216 [endoplasmic reticulum] + KLMA_10216_sp [endoplasmic reticulum]

Subsystem: Transport